A KEGG organism pathway
Organism: Chlamydia trachomatis F/SW5 (Prokaryotes > Bacteria > Chlamydiota > Chlamydia)
Genes are placed on KEGG's reference pathway by orthology. The organism may not use every step.

Reactions:
- Glycine => L-Serine. 5,10-Methylenetetrahydrofolate + Glycine + H2O <=> Tetrahydrofolate + L-Serine (R00945, EC 2.1.2.1). Catalysed by glycine hydroxymethyltransferase: glyA (FSW5_4401).
- Glycine => Ammonia. Glycine + Tetrahydrofolate + NAD+ <=> 5,10-Methylenetetrahydrofolate + Ammonia + CO2 + NADH + H+ (R01221, EC 1.4.1.27). Catalysed by dihydrolipoyl dehydrogenase: lpdA (FSW5_5671); glycine cleavage system H protein: gcsH (FSW5_2841).
- (S)-Malate <=> Oxaloacetate. (S)-Malate + NAD+ <=> Oxaloacetate + NADH + H+ (R00342, EC 1.1.1.37). Catalysed by malate dehydrogenase: mdhC (FSW5_3811).

Compounds on the reference map, across all species:
Oxygen; CO2; Ammonia; Pyruvate; Acetyl-CoA; L-Glutamate; 2-Oxoglutarate; Hydrogen peroxide; Acetate; Oxaloacetate; Glycine; Succinate; Glyoxylate; L-Aspartate; Formate; L-Glutamine; L-Serine; Succinyl-CoA; Propanoyl-CoA; Glycerone phosphate; Butanoyl-CoA; (S)-Malate; Citrate; Glycolate; Hydroxypyruvate; 3-Phospho-D-glycerate; Oxalate; D-Glycerate; Glycolaldehyde; Isocitrate; Oxalyl-CoA; Acetoacetyl-CoA; cis-Aconitate; meso-Tartaric acid; 2-Phospho-D-glycerate; (S)-Methylmalonyl-CoA; Formyl-CoA; Crotonoyl-CoA; Pentanoyl-CoA; (R,R)-Tartaric acid; Dihydroxyfumarate; 2-Phosphoglycolate; 4-Hydroxy-2-oxoglutarate; 2-Hydroxy-3-oxopropanoate; D-Ribulose 1,5-bisphosphate; (R)-Methylmalonyl-CoA; Ethylene glycol; Mesaconate; 3-Ethylmalate; 3-Oxalomalate; 3-Propylmalate; Formyl phosphate; 2-Hydroxy-3-oxoadipate; 2-Hydroxy-3-oxosuccinate; trans-2,3-Epoxysuccinate; (R)-3-Hydroxybutanoyl-CoA; L-threo-3-Methylaspartate; L-Malyl-CoA; Iminoaspartate; L-erythro-3-Methylmalyl-CoA; 2-Methylfumaryl-CoA; N-Formylderivatives; (2S)-Ethylmalonyl-CoA; (2S)-Methylsuccinyl-CoA; D-erythro-3-Hydroxyaspartate; (2R)-Ethylmalonyl-CoA; D-Ribulose 1-phosphate

This pathway is Glyoxylate and dicarboxylate metabolism - Chlamydia trachomatis F/SW5.
KEGG pathway cfw00630
Class: Metabolism > Carbohydrate metabolism

Related pathways:
- Glycolysis / Gluconeogenesis; Citrate cycle (TCA cycle); Pentose phosphate pathway; Purine metabolism; Alanine, aspartate and glutamate metabolism; Glycine, serine and threonine metabolism; Cysteine and methionine metabolism; Pyruvate metabolism; Carbon fixation by Calvin cycle
